Pathway: Starch and sucrose metabolism - Lactobacillus delbrueckii subsp. bulgaricus ATCC BAA-365
KEGG pathway lbu00500
Organism: Lactobacillus delbrueckii subsp. bulgaricus ATCC BAA-365 (Prokaryotes > Bacteria > Bacilli > Lactobacillus)
The steps and any description are KEGG's general ones. This genome's genes are matched to them by orthology.
Class: Metabolism > Carbohydrate metabolism

## Reactions
- D-Glucose 1-phosphate => UDP-glucose. UTP + D-Glucose 1-phosphate <=> Diphosphate + UDP-glucose (R00289, EC 2.7.7.9). Catalysed by UTP--glucose-1-phosphate uridylyltransferase: LBUL_0498.
- D-Glucose 1-phosphate <=> D-Glucose 6-phosphate (R08639, EC 5.4.2.2). Catalysed by phosphoglucomutase: LBUL_1643.
- D-Glucose => D-Glucose 6-phosphate. ATP + D-Glucose <=> ADP + D-Glucose 6-phosphate (R00299, EC 2.7.1.2). Catalysed by glucokinase: LBUL_0099.
- D-Glucose 6-phosphate <=> D-Fructose 6-phosphate (R00771, EC 5.3.1.9). Catalysed by glucose-6-phosphate isomerase: LBUL_0625.
- Cellobiose => 6-Phospho-beta-D-glucosyl-(1,4)-D-glucose. Protein N(pi)-phospho-L-histidine + Cellobiose <=> Protein histidine + 6-Phospho-beta-D-glucosyl-(1,4)-D-glucose (R11172, EC 2.7.1.205). Catalysed by cellobiose PTS system EIIC component: LBUL_0484, LBUL_1963.
- 6-Phospho-beta-D-glucosyl-(1,4)-D-glucose => D-Glucose 6-phosphate + D-Glucose. 6-Phospho-beta-D-glucosyl-(1,4)-D-glucose + H2O <=> D-Glucose + D-Glucose 6-phosphate (R00839, EC 3.2.1.86). Catalysed by 6-phospho-beta-glucosidase: LBUL_0258.
- Starch <=> Dextrin + Maltose (R02112, EC 3.2.1.1). Catalysed by alpha-amylase: LBUL_1657.
- Maltose => D-Glucose. Maltose + H2O <=> 2 D-Glucose (R00028, EC 3.2.1.20). Catalysed by alpha-glucosidase: LBUL_0170.
- Maltodextrin => Maltose. Maltodextrin + H2O <=> Maltose (R11262, EC 3.2.1.1). Catalysed by alpha-amylase: LBUL_1657.
- Sucrose => D-Glucose + D-Fructose. Sucrose + H2O <=> D-Fructose + D-Glucose (R00801, EC 3.2.1.20). Catalysed by alpha-glucosidase: LBUL_0170.
- Sucrose <=> D-Fructose + D-Glucose 1-phosphate. Sucrose + Orthophosphate <=> D-Fructose + D-Glucose 1-phosphate (R00803, EC 2.4.1.7). Catalysed by sucrose phosphorylase: LBUL_0059.
